Pathway: Pathogenic Escherichia coli infection - Enterobacter hormaechei subsp. steigerwaltii
KEGG pathway ecly05130
Organism: Enterobacter hormaechei subsp. steigerwaltii (Prokaryotes > Bacteria > Enterobacteria > Enterobacter)
The steps and any description are KEGG's general ones. This genome's genes are matched to them by orthology.
Class: Human Diseases > Infectious disease: bacterial

Enteropathogenic E. coli (EPEC) and enterohemorrhagic E. coli (EHEC) are closely related pathogenic strains of Escherichia coli. The hallmark of EPEC/EHEC infections is induction of attaching and effacing (A/E) lesions that damage intestinal epithelial cells. The capacity to form A/E lesions is encoded mainly by the locus of enterocyte effacement (LEE) pathogenicity island. Tir, Map, EspF, EspG are known LEE-encoded effector proteins secreted via the type III secretion system, which is also LEE-encoded, into the host cell. EPEC and EHEC Tir's link the extracellular bacterium to the cell cytoskeleton. Map and EspF are involved in mitochondrion membrane permeabilization. EspG interacts with tubulins and stimulates microtubule destabilization. LEE-encoded adhesin or intimin (Eae) is exported via the general secretory pathway to the periplasm, where it is inserted into the outer membrane. In addition to Tir, two potential host cell-carried intimin receptors, beta1 integrin (ITGB1) and nucleolin (NCL), have so far been identified. The distinguishing feature of EHEC is the elaboration of Shiga-like toxin (Stx). Stx cleaves ribosomal RNA, thereby disrupting protein synthesis and killing the intoxicated epithelial or endothelial cells.

Genes:
LI62_09670: glyceraldehyde-3-phosphate dehydrogenase [K00134; EC 1.2.1.12]
LI62_14605: glyceraldehyde-3-phosphate dehydrogenase [K00134; EC 1.2.1.12]
